Ascorbate and aldarate metabolism - Burkholderia thailandensis 2002721643
KEGG pathway bthl00053
Organism: Burkholderia thailandensis 2002721643 (Prokaryotes > Bacteria > Betaproteobacteria > Burkholderia)
Derived from the reference map by orthology, which does not show that the pathway is active here.
Class: Metabolism > Carbohydrate metabolism

[Reactions]
* UDP-glucose => UDP-glucuronate. UDP-glucose + H2O + 2 NAD+ <=> UDP-glucuronate + 2 NADH + 2 H+ (R00286, EC 1.1.1.22). Catalysed by UDPglucose 6-dehydrogenase: BG87_1541, BG87_5671.
* D-Glucuronolactone <=> D-Glucarate. D-Glucuronolactone + NAD+ + 2 H2O <=> D-Glucarate + NADH + H+ (R02957, EC 1.2.1.3). Catalysed by aldehyde dehydrogenase (NAD+): BG87_2171, BG87_3021.
* D-Glucarate <=> 5-Dehydro-4-deoxy-D-glucarate. D-Glucarate <=> 5-Dehydro-4-deoxy-D-glucarate + H2O (R02752, EC 4.2.1.40). Catalysed by glucarate dehydratase: gudD (BG87_350).
* 5-Dehydro-4-deoxy-D-glucarate <=> 2,5-Dioxopentanoate. 5-Dehydro-4-deoxy-D-glucarate <=> 2,5-Dioxopentanoate + H2O + CO2 (R02279, EC 4.2.1.41). Catalysed by 5-dehydro-4-deoxyglucarate dehydratase: kdgD (BG87_354).
* 2,5-Dioxopentanoate <=> 2-Oxoglutarate. 2,5-Dioxopentanoate + NADP+ + H2O <=> 2-Oxoglutarate + NADPH + H+ (R00264, EC 1.2.1.26, 1.2.1.3). Catalysed by aldehyde dehydrogenase (NAD+): BG87_2171, BG87_3021; 2,5-dioxopentanoate dehydrogenase: BG87_353, BG87_4376, BG87_4807, BG87_5156.
* 5-Dehydro-4-deoxy-D-glucarate <=> 2-Hydroxy-3-oxopropanoate + Pyruvate. 5-Dehydro-4-deoxy-D-glucarate <=> Pyruvate + 2-Hydroxy-3-oxopropanoate (R02754, EC 4.1.2.20). Catalysed by 2-dehydro-3-deoxyglucarate aldolase: BG87_398.
* 2-Hydroxy-3-oxopropanoate + Pyruvate <=> 2-Dehydro-3-deoxy-D-glucarate (R03277, EC 4.1.2.20). Catalysed by 2-dehydro-3-deoxyglucarate aldolase: BG87_398.
* D-Glucarate <=> 2-Dehydro-3-deoxy-D-glucarate. D-Glucarate <=> 2-Dehydro-3-deoxy-D-glucarate + H2O (R08056, EC 4.2.1.40). Catalysed by glucarate dehydratase: gudD.
* 2-Dehydro-3-deoxy-L-arabinonate <=> 2,5-Dioxopentanoate. 2-Dehydro-3-deoxy-L-arabinonate <=> 2,5-Dioxopentanoate + H2O (R02278, EC 4.2.1.43). Catalysed by 2-keto-3-deoxy-L-arabinonate dehydratase: AraD (BG87_4375).
* D-Galacturonate => D-Galactaro-1,5-lactone. D-Galacturonate + NAD+ <=> D-Galactaro-1,5-lactone + NADH + H+ (R10841, EC 1.1.1.203). Catalysed by uronate dehydrogenase: BG87_348.
* D-Galactaro-1,5-lactone <=> D-Galactaro-1,4-lactone (R10846, EC 5.4.1.4). Catalysed by D-galactarolactone isomerase: BG87_3732.
* L-Arabinose <=> L-Arabinono-1,4-lactone. L-Arabinose + NAD+ <=> L-Arabinono-1,4-lactone + NADH + H+ (R01757, EC 1.1.1.376). Catalysed by L-arabinose 1-dehydrogenase: BG87_4374.
* L-Arabinono-1,4-lactone <=> L-Arabinonate. L-Arabinono-1,4-lactone + H2O <=> L-Arabinonate (R02526, EC 3.1.1.15). Catalysed by L-arabinonolactonase: BG87_4370.
* L-Arabinonate <=> 2-Dehydro-3-deoxy-L-arabinonate. L-Arabinonate <=> 2-Dehydro-3-deoxy-L-arabinonate + H2O (R02522, EC 4.2.1.25). Catalysed by L-arabonate dehydrase: BG87_4377.
* D-Galactarate <=> 5-Dehydro-4-deoxy-D-glucarate. D-Galactarate <=> 5-Dehydro-4-deoxy-D-glucarate + H2O (R05608, EC 4.2.1.42). Catalysed by galactarate dehydratase: garD (BG87_349).
* L-Arabinose <=> L-Arabinono-1,4-lactone. L-Arabinose + NADP+ <=> L-Arabinono-1,4-lactone + NADPH + H+ (R10787, EC 1.1.1.376). Catalysed by L-arabinose 1-dehydrogenase: BG87_4374.
